Cardiolipin Biosynthesis CL(10:0/16:0/i-16:0/i-21:0) (SMP0178303)

Organism: Homo sapiens
Category: Metabolite Pathway / Metabolic

Reactions among these elements:
1. Dihydroxyacetone phosphate + NADH => Glycerol 3-phosphate + NAD; enzyme: Glycerol-3-phosphate dehydrogenase [NAD(+)], cytoplasmic (GPD1)
2. Decanoyl-CoA + Glycerol 3-phosphate => Coenzyme A + LysoPA(10:0/0:0); enzyme: Glycerol-3-phosphate acyltransferase (GPAM), glycerol-3-phosphate acyltransferase

Proteins:
Glycerol-3-phosphate dehydrogenase [NAD(+)], cytoplasmic (GPD1, P21695); 1-Acyl-sn-glycerol-3-phosphate acyltransferase epsilon (AGPAT5, Q9NUQ2); Phosphatidate cytidylyltransferase 2 (CDS2, O95674); CDP-diacylglycerol--glycerol-3-phosphate 3-phosphatidyltransferase, mitochondrial (PGS1, Q32NB8); Phosphatidylglycerophosphatase and protein-tyrosine phosphatase 1 (PTPMT1, Q8WUK0); Cardiolipin synthase (CRLS1, Q9UJA2); Glycerol-3-phosphate acyltransferase

Genes in the diagram:
GPAM

Metabolites:
CDP-DG(10:0/16:0); CDP-DG(i-16:0/i-21:0); Coenzyme A; Cytidine monophosphate; Cytidine triphosphate; Decanoyl-CoA; Dihydroxyacetone phosphate; Glycerol 3-phosphate; Hydrogen Ion; LysoPA(10:0/0:0); NAD; NADH; PA(10:0/16:0); PG(16:0/16:0); PGP(10:0/16:0); Phosphate; Pyrophosphate; Water

Summary:
Cardiolipin (CL) is an important component of the inner mitochondrial membrane where it constitutes about 20% of the total lipid composition. It is essential for the optimal function of numerous enzymes that are involved in mitochondrial energy metabolism (Wikipedia). Cardiolipin biosynthesis occurs mainly in the mitochondria, but there also exists an alternative synthesis route for CDP-diacylglycerol that takes place in the endoplasmic reticulum. This second route may supplement this pathway. All membrane-localized enzymes are coloured dark green in the image. First, dihydroxyacetone phosphate (or glycerone phosphate) from glycolysis is used by the cytosolic enzyme glycerol-3-phosphate dehydrogenase [NAD(+)] to synthesize sn-glycerol 3-phosphate. Second, the mitochondrial outer membrane enzyme glycerol-3-phosphate acyltransferase esterifies an acyl-group to the sn-1 position of sn-glycerol 3-phosphate to form 1-acyl-sn-glycerol 3-phosphate (lysophosphatidic acid or LPA). Third, the enzyme 1-acyl-sn-glycerol-3-phosphate acyltransferase converts LPA into phosphatidic acid (PA or 1,2-diacyl-sn-glycerol 3-phosphate) by esterifying an acyl-group to the sn-2 position of the glycerol backbone. PA is then transferred to the inner mitochondrial membrane to continue cardiolipin synthesis. Fourth, magnesium-dependent phosphatidate cytidylyltransferase catalyzes the conversion of PA into CDP-diacylglycerol. Fifth, CDP-diacylglycerol--glycerol-3-phosphate 3-phosphatidyltransferase synthesizes phosphatidylglycerophosphate (PGP). Sixth, phosphatidylglycerophosphatase and protein-tyrosine phosphatase dephosphorylates PGP to form phosphatidylglycerol (PG). Last, cardiolipin synthase catalyzes the synthesis of cardiolipin by transferring a phosphatidyl group from a second CDP-diacylglycerol to PG. It requires a divalent metal cation cofactor.

References:
PMID 16678169, PMID 21173190, PMID 22409430, PMID 16460752, PMID 24549054, PMID 7772607, PMID 14702039, PMID 17974005